Tropane, piperidine and pyridine alkaloid biosynthesis in Natronomonas moolapensis (strain DSM 18674 / JCM 14361 / 8.8.11)
Subsystem of Path2Models BMID000000142162, a genome-scale metabolic model of Natronomonas moolapensis (strain DSM 18674 / JCM 14361 / 8.8.11). It holds 4 reactions and 4 genes.
The model assigns no subsystems; reactions are grouped by the KEGG pathway of their KEGG reaction, so a group may be only a fragment of its pathway. Arrows are two-way because the pipeline did not curate directions.

1. L-Phenylalanine:2-oxoglutarate aminotransferase (MNXR32168_i), EC 2.6.1.1, 2.6.1.24, 2.6.1.42, 2.6.1.5, 2.6.1.57, 2.6.1.58, 2.6.1.60, 2.6.1.7, 2.6.1.9
   2-oxoglutarate + L-phenylalanine <=> keto-phenylpyruvate + L-glutamate  (intracellular)
   Genes: hisC [Nmlp_3180] or NMLP_RS04530 [Nmlp_1951] or NMLP_RS11940 [Nmlp_3512]
   KEGG R00694

2. L-phenylalanine:pyruvate aminotransferase (MNXR8072_i), EC 2.6.1.58
   pyruvate + L-phenylalanine <=> keto-phenylpyruvate + L-alanine zwitterion  (intracellular)
   Genes: NMLP_RS04530 [Nmlp_1951] or hisC [Nmlp_3180] or NMLP_RS11940 [Nmlp_3512]
   KEGG R00692

3. primary-amine oxidase (MNXR3833_i), EC 1.4.3.21, 1.4.3.6
   H(+) + NH4(+) + 1-methylpyrrolinium + hydrogen peroxide <=> H(+) + N-methylputrescinium(2+) + dioxygen  (intracellular)
   Genes: NMLP_RS12270 [Nmlp_3583]
   KEGG R04027

4. primary-amine oxidase (MNXR16856_i), EC 1.4.3.21
   H(+) + H2O + dioxygen + cadaverine <=> H(+) + NH4(+) + hydrogen peroxide + 5-aminopentanal  (intracellular)
   Genes: NMLP_RS12270 [Nmlp_3583]
   KEGG R06740